One subsystem of Lactobacillus composti DSM 18527 = JCM 14202 (Tjmoutinho/Lactobacillus), a genome-scale metabolic model of Agrilactobacillus composti DSM 18527 = JCM 14202: 11 reactions and 13 genes.
The model file names no subsystems; reactions are grouped by the subsystem or pathway that their identifiers have in BiGG, VMH, KEGG or MetaCyc, so a group may be only a fragment of its pathway.

1. (R)-Glycerate:NAD+ oxidoreductase, EC 1.1.1.60
   NAD + Glycerate ⇌ NADH + H+ + Tartronate semialdehyde  (cytosol)
   Genes: (1423734_._3_._peg_._1364 or 1423734_._3_._peg_._3104 or 1423734_._3_._peg_._565) or (1423734_._3_._peg_._1364 or 1423734_._3_._peg_._3104 or 1423734_._3_._peg_._565)

2. (R)-Glycerate:NADP+ oxidoreductase, EC 1.1.1.60
   NADP + Glycerate ⇌ NADPH + H+ + Tartronate semialdehyde  (cytosol)
   Genes: (1423734_._3_._peg_._1364 or 1423734_._3_._peg_._3104 or 1423734_._3_._peg_._565) or (1423734_._3_._peg_._1364 or 1423734_._3_._peg_._3104 or 1423734_._3_._peg_._565)

3. (R,R)-tartrate hydro-lyase (oxaloacetate-forming), EC 4.2.1.32
   Tartrate → H2O + Oxaloacetate  (cytosol)
   Genes: 1423734_._3_._peg_._2356 or 1423734_._3_._peg_._2355

4. glycine synthase, EC 1.4.4.2, 1.8.1.4, 2.1.2.10
   NAD + Glycine + Tetrahydrofolate ⇌ NADH + CO2 + NH3 + 5-10-Methylenetetrahydrofolate  (cytosol)
   Genes: 1423734_._3_._peg_._2955

5. 4-hydroxy-2-oxoglutarate glyoxylate-lyase (pyruvate-forming), EC 4.1.3.16, 4.1.3.42
   4-Hydroxy-2-oxoglutarate ⇌ Pyruvate + Glyoxalate  (cytosol)
   Genes: ((1423734_._3_._peg_._1215 or 1423734_._3_._peg_._1373) and (1423734_._3_._peg_._1215 or 1423734_._3_._peg_._1373)) or (1423734_._3_._peg_._1215 or 1423734_._3_._peg_._1373)

6. Glycolate:NADP+ oxidoreductase, EC 1.1.1.26, 1.1.1.79
   NADP + Glycolate ⇌ NADPH + Glyoxalate + H+  (cytosol)
   Genes: 1423734_._3_._peg_._974 and 1423734_._3_._peg_._974

7. Glycolate:NAD+ oxidoreductase, EC 1.1.1.26, 1.1.1.29, 1.1.99.14
   NAD + Glycolate ⇌ NADH + Glyoxalate + H+  (cytosol)
   Genes: (1423734_._3_._peg_._974 and 1423734_._3_._peg_._974) or 1423734_._3_._peg_._974

8. 2-oxoglutarate:glyoxylate succinaldehydetransferase (decarboxylating), EC 2.2.1.5
   CO2 + 2-Hydroxy-3-oxoadipate ⇌ 2-Oxoglutarate + Glyoxalate + H+  (cytosol)
   Genes: 1423734_._3_._peg_._2291

9. hydroxypyruvate carboxy-lyase (glycolaldehyde-forming), EC 4.1.1.40
   H+ + Hydroxypyruvate ⇌ CO2 + Glycolaldehyde  (cytosol)
   Genes: 1423734_._3_._peg_._1231

10. glycolaldehyde:NAD+ oxidoreductase, EC 1.2.1.21
   H2O + NAD + Glycolaldehyde → NADH + 2 H+ + Glycolate  (cytosol)
   Genes: 1423734_._3_._peg_._1606

11. Glycolate:oxygen 2-oxidoreductase, EC 1.1.3.15
   O2 + Glycolate → H2O2 + Glyoxalate  (cytosol)
   Genes: 1423734_._3_._peg_._245

Genes: 1423734_._3_._peg_._1364, 1423734_._3_._peg_._3104, 1423734_._3_._peg_._565, 1423734_._3_._peg_._2356, 1423734_._3_._peg_._2355, 1423734_._3_._peg_._974, 1423734_._3_._peg_._1606, 1423734_._3_._peg_._2955, 1423734_._3_._peg_._245, 1423734_._3_._peg_._1215, 1423734_._3_._peg_._1373, 1423734_._3_._peg_._2291, 1423734_._3_._peg_._1231

Subsystem: Glyoxylate and dicarboxylate metabolism